Path2Models BMID000000140978: Pyruvate metabolism
Organism: Aster yellows witches'-broom phytoplasma (strain AYWB)
12 reactions and 7 genes.
The model assigns no subsystems; reactions are grouped by the KEGG pathway of their KEGG reaction, so a group may be only a fragment of its pathway. Arrows are two-way because the pipeline did not curate directions.

1. ATP:acetate phosphotransferase (MNXR390_i), EC 2.7.2.1, 2.7.2.15
   acetyl phosphate(2-) + ADP <=> acetate + ATP  (intracellular)
   Genes: AYWB_560

2. diphosphate:acetate phosphotransferase (MNXR8294_i), EC 2.7.2.12
   acetyl phosphate(2-) + phosphate <=> diphosphate(3-) + acetate  (intracellular)
   Genes: AYWB_560

3. pyruvate:thiamin diphosphate acetaldehydetransferase (decarboxylating) (MNXR59103_i), EC 1.2.4.1, 2.2.1.6, 4.1.1.1
   H(+) + H(+) + pyruvate + Thiamine diphosphate <=> CO(2) + 2-Hydroxyethyl-ThPP  (intracellular)
   Genes: AYWB_136 or AYWB_137 or AYWB_138 or AYWB_139

4. R03270 (MNXR59470_i), EC 1.2.4.1
   H(+) + [Dihydrolipoyllysine-residue acetyltransferase] S-acetyldihydrolipoyllysine + Thiamine diphosphate <=> 2-Hydroxyethyl-ThPP + Enzyme N6-(lipoyl)lysine  (intracellular)
   Genes: AYWB_136 or AYWB_137 or AYWB_138 or AYWB_139

5. enzyme N6-(dihydrolipoyl)lysine:NAD+ oxidoreductase (MNXR60456_i), EC 1.8.1.4
   H(+) + NADH(2-) + Enzyme N6-(lipoyl)lysine <=> dihydrolipoylprotein + NAD(+)  (intracellular)
   Genes: AYWB_139 or AYWB_136 or AYWB_137 or AYWB_138

6. acetyl-CoA:enzyme N6-(dihydrolipoyl)lysine S-acetyltransferase (MNXR15075_i), EC 2.3.1.12
   dihydrolipoylprotein + acetyl-CoA(4-) <=> CoA + [Dihydrolipoyllysine-residue acetyltransferase] S-acetyldihydrolipoyllysine  (intracellular)
   Genes: AYWB_138 or AYWB_136 or AYWB_137 or AYWB_139

7. (S)-malate:NAD+ oxidoreductase (decarboxylating) (MNXR3470_i), EC 1.1.1.38, 1.1.1.39, 1.1.1.40, 4.1.1.3
   NAD(+) + (S)-malate <=> NADH(2-) + CO(2) + pyruvate  (intracellular)
   Genes: AYWB_051

8. pyruvate:ferredoxin 2-oxidoreductase (CoA-acetylating) (MNXR56605_i), EC 1.2.7.-, 1.2.7.1
   H(+) + CO(2) + reduced ferredoxin + acetyl-CoA(4-) <=> CoA + oxidized ferredoxin + pyruvate  (intracellular)
   Genes: AYWB_136 or AYWB_137 or AYWB_138 or AYWB_139

9. ATP:pyruvate 2-O-phosphotransferase (MNXR4545_i), EC 2.7.1.40
   pyruvate + ATP <=> H(+) + ADP + phosphoenolpyruvate  (intracellular)
   Genes: AYWB_434

10. NTP:pyruvate O2-phosphotransferase (MNXR15015_i), EC 2.7.1.40
   pyruvate + ribonucleoside triphosphate <=> ribonucleoside diphosphate + phosphoenolpyruvate  (intracellular)
   Genes: AYWB_434

11. ATP:pyruvate,water phosphotransferase (MNXR4414_i), EC 2.7.9.2
   H2O + pyruvate + ATP <=> 2 H(+) + AMP + phosphoenolpyruvate + phosphate  (intracellular)
   Genes: AYWB_434

12. Acetyl-CoA:formate C-acetyltransferase (MNXR4175_i), EC 1.97.1.4, 2.3.1.54
   CoA + pyruvate <=> acetyl-CoA(4-) + formate  (intracellular)
   Genes: AYWB_136 or AYWB_137 or AYWB_138 or AYWB_139

Genes: AYWB_136, AYWB_137, AYWB_138, AYWB_139, AYWB_434, AYWB_051, AYWB_560